Methionine Metabolism in Limosilactobacillus reuteri
Subsystem of Lreu_merged (Lactobacillus_reuteri_MM41A_GEM), a genome-scale metabolic model of Limosilactobacillus reuteri. It holds 14 reactions and 17 genes.
The model file names no subsystems; reactions are grouped by the subsystem or pathway that their identifiers have in BiGG, VMH, KEGG or MetaCyc, so a group may be only a fragment of its pathway.

- Acetyl-CoA + L-Homoserine ⇌ O Acetyl L homoserine + Coenzyme A in the cytosol. Homoserine O trans acetylase (EC 2.3.1.31), encoded by MBLCLPDI_01947.
- L-Homoserine + Succinyl-CoA → Coenzyme A + O-Succinyl-L-homoserine in the cytosol. Homoserine O-succinyltransferase (EC 2.3.1.46), encoded by MBLCLPDI_01947.
- L-Cysteine + O-Succinyl-L-homoserine → L-Cystathionine + H+ + Succinate in the cytosol. O-succinylhomoserine lyase (L-cysteine) (EC 2.5.1.48), encoded by MBLCLPDI_00320.
- L-Cystathionine + H2O → 2-Oxobutanoate + L-Cysteine + Ammonium in the cytosol. Cystathionine g lyase (EC 4.4.1.1), encoded by lp_3517_missing or MBLCLPDI_00320.
- L-Cystathionine + H2O → L-Homocysteine + Ammonium + Pyruvate in the cytosol. Cystathionine b-lyase (EC 4.4.1.8), encoded by ((MBLCLPDI_00320) or (b3008_missing or MBLCLPDI_02078)) or (MBLCLPDI_00320 or lp_3517_missing).
- S-Adenosyl-L-methionine + L-Homocysteine → S-Adenosyl-L-homocysteine + H+ + L-Methionine in the cytosol. Homocysteine S-methyltransferase (EC 2.1.1.-, 2.1.1.10), encoded by (MBLCLPDI_00667) or (MBLCLPDI_01170).
- S-Adenosyl-L-homocysteine + H2O → Adenine + S-Ribosyl-L-homocysteine in the cytosol. S-adenosylhomocysteine nucleosidase (EC 3.2.2.9), encoded by MBLCLPDI_00684.
- S-Ribosyl-L-homocysteine → 4,5-dihydroxy-2,3-pentanedione + L-Homocysteine in the cytosol. S-ribosylhomocysteine cleavage enzyme (EC 4.4.1.21), encoded by MBLCLPDI_01744.
- L-Homocysteine + S-Methyl-L-methionine → H+ + 2 L-Methionine in the cytosol. Homocysteine Methyltransferase (EC 2.1.1.10), encoded by MBLCLPDI_01170.
- ATP + H2O + L-Methionine → S-Adenosyl-L-methionine + Phosphate + Diphosphate in the cytosol. Methionine adenosyltransferase (EC 2.5.1.6), encoded by MBLCLPDI_01433.
- H2O + L-Methionine → 2-Oxobutanoate + Methanethiol + Ammonium in the cytosol. Methionine g lyase (EC 4.4.1.11), encoded by MBLCLPDI_00320.
- 4-Methylthio-2-oxobutanoate + L-Glutamate ⇌ 2-Oxoglutarate + H+ + L-Methionine in the cytosol. Methionine transaminase (EC 2.6.1.5, 2.6.1.57), encoded by MBLCLPDI_00832.
- L-Methionine Sulfoxide + Reduced thioredoxin → H2O + L-Methionine + Oxidized thioredoxin in the cytosol. L-methionine-S-oxide reductase (EC 1.8.4.11, 1.8.4.13, 1.8.4.14), encoded by (b3551_missing and b2582_missing) or (b2582_missing and MBLCLPDI_01332) or (b3781_missing and MBLCLPDI_01332) or (b3551_missing and b3781_missing).
- L-methionine-R-sulfoxide + Reduced thioredoxin → H2O + L-Methionine + Oxidized thioredoxin in the cytosol. L-methionine-R-sulfoxide reductase (EC 1.8.4.11, 1.8.4.13, 1.8.4.14), encoded by (b1832_missing and b3781_missing) or (b2582_missing and MBLCLPDI_00204) or (b3781_missing and MBLCLPDI_00204) or (b1832_missing and b2582_missing).

Genes: MBLCLPDI_00684, lp_3517_missing, MBLCLPDI_00320, b3008_missing, MBLCLPDI_02078, MBLCLPDI_00667, MBLCLPDI_01170, MBLCLPDI_01947, MBLCLPDI_01433, MBLCLPDI_00832, MBLCLPDI_01744, b3551_missing, b2582_missing, MBLCLPDI_01332, b3781_missing, b1832_missing, MBLCLPDI_00204